One subsystem of KBase model GCF_000025305.1, a genome-scale metabolic model of Acidaminococcus fermentans DSM 20731: 4 reactions and 5 genes.
The model file names no subsystems; reactions are grouped by the subsystem or pathway that their identifiers have in BiGG, VMH, KEGG or MetaCyc, so a group may be only a fragment of its pathway.

1. rxn02527, EC 1.1.1.-
   NADH + H+ + Butanal <-> NAD + n-Butanol  (cytosol)
   Genes: ACFER_RS02745

2. (R)-Malate:NAD+ oxidoreductase (decarboxylating), EC 1.1.1.83
   NAD + D-Malate -> NADH + CO2 + Pyruvate  (cytosol)
   Genes: ACFER_RS09000

3. Acetoacetate:CoA ligase (AMP-forming), EC 6.2.1.16
   ATP + CoA + Acetoacetate -> PPi + AMP + H+ + Acetoacetyl-CoA  (cytosol)
   Genes: ACFER_RS01980 and ACFER_RS04355

4. acetyl-CoA: 4-hydroxybutanoate CoA transferase, EC 2.8.3.-
   Acetyl-CoA + 4-Hydroxybutanoate <-> Acetate + 4-Hydroxybutyryl-CoA  (cytosol)
   Genes: ACFER_RS09275

Subsystem: Butanoate metabolism